One subsystem of Lactobacillus spicheri strain LP38 (Tjmoutinho/Lactobacillus), a genome-scale metabolic model of Levilactobacillus spicheri: 4 reactions and 8 genes.
The model file names no subsystems; reactions are grouped by the subsystem or pathway that their identifiers have in BiGG, VMH, KEGG or MetaCyc, so a group may be only a fragment of its pathway.

reaction | equation | compartment | EC | gene rule | PMID
Palmitoyl-CoA:retinol O-acyltransferase | Palmitoyl-CoA + Retinol ⇌ CoA + Retinol palmitate | cytosol | 2.3.1.76 | 216463_._3_._peg_._150 | -
Acyl-CoA:retinol O-acyltransferase | Retinol + Acyl-CoA ⇌ CoA + H+ + Retinyl ester | cytosol | 2.3.1.76 | 216463_._3_._peg_._150 | -
Retinol:NAD+ oxidoreductase | NAD + Retinol ⇌ NADH + H+ + Retinal | cytosol | 1.1.1.1, 1.1.1.105 | 216463_._3_._peg_._1970 or 216463_._3_._peg_._2207 or 216463_._3_._peg_._2390 or 216463_._3_._peg_._2514 or 216463_._3_._peg_._2700 or 216463_._3_._peg_._493 or 216463_._3_._peg_._777 | -
Palmitoyl-CoA:retinol O-acyltransferase | Palmitoyl-CoA + 11-cis-Retinol ⇌ CoA + 11-cis-Retinyl palmitate | cytosol | 2.3.1.76 | 216463_._3_._peg_._150 | -

Genes: 216463_._3_._peg_._150, 216463_._3_._peg_._1970, 216463_._3_._peg_._2207, 216463_._3_._peg_._2390, 216463_._3_._peg_._2514, 216463_._3_._peg_._2700, 216463_._3_._peg_._493, 216463_._3_._peg_._777

Subsystem: Retinol metabolism